# Homologous recombination - Sporosarcina sp. ANT_H38
KEGG pathway spoh03440
Organism: Sporosarcina sp. ANT_H38 (Prokaryotes > Bacteria > Bacilli > Sporosarcina)
The steps and any description are KEGG's general ones. This genome's genes are matched to them by orthology.
Only part of this genome's gene assignments is listed here.
Class: Genetic Information Processing > Replication and repair

Genes:
- pnp (GGGNBK_08075): polyribonucleotide nucleotidyltransferase [K00962; EC 2.7.7.8]
- dnaG (GGGNBK_10230): DNA primase [K02316; EC 2.7.7.101]
- polA (GGGNBK_15645): DNA polymerase I [K02335; EC 2.7.7.7]
- dnaE (GGGNBK_15715): DNA polymerase III subunit alpha [K02337; EC 2.7.7.7]
- dnaN (GGGNBK_01260): DNA polymerase III subunit beta [K02338; EC 2.7.7.7]
- dnaN (GGGNBK_16895): DNA polymerase III subunit beta [K02338; EC 2.7.7.7]
- holA (GGGNBK_14260): DNA polymerase III subunit delta [K02340; EC 2.7.7.7]
- holB (GGGNBK_01530): DNA polymerase III subunit delta' [K02341; EC 2.7.7.7]
- dnaX (GGGNBK_01465): DNA polymerase III subunit gamma/tau [K02343; EC 2.7.7.7]
- topA (GGGNBK_02090): DNA topoisomerase III [K03169; EC 5.6.2.1]
- yrdD (GGGNBK_03380): DNA topoisomerase III [K03169; EC 5.6.2.1]
- dnaB (GGGNBK_15620): replication initiation and membrane attachment protein [K03346]
- GGGNBK_16185: SMC family ATPase [K03546]
- ruvB (GGGNBK_14520): holliday junction DNA helicase RuvB [K03551; EC 5.6.2.4]
- recA (GGGNBK_08180): recombination protein RecA [K03553]
- recX (GGGNBK_20415): regulatory protein [K03565]
- recD (GGGNBK_14385): exodeoxyribonuclease V alpha subunit [K03581; EC 3.1.11.5]
- recO (GGGNBK_14060): DNA repair protein RecO (recombination protein O) [K03584]
- recF (GGGNBK_01270): DNA replication and repair protein RecF [K03629]
- recN (GGGNBK_10650): DNA repair protein RecN (Recombination protein N) [K03631]
- recQ (GGGNBK_09825): ATP-dependent DNA helicase RecQ [K03654; EC 5.6.2.4]
- recQ (GGGNBK_15340): ATP-dependent DNA helicase RecQ [K03654; EC 5.6.2.4]
- recG (GGGNBK_07635): ATP-dependent DNA helicase RecG [K03655; EC 5.6.2.4]
- helD (GGGNBK_17150): ATP-dependent DNA helicase UvrD/PcrA/SRS2 [K03657; EC 5.6.2.4]
- uvrD (GGGNBK_17670): ATP-dependent DNA helicase UvrD/PcrA/SRS2 [K03657; EC 5.6.2.4]
- pcrA (GGGNBK_20830): ATP-dependent DNA helicase UvrD/PcrA/SRS2 [K03657; EC 5.6.2.4]
- recU (GGGNBK_10110): recombination protein U [K03700]
- recU (GGGNBK_18565): recombination protein U [K03700]
- priA (GGGNBK_07565): primosomal protein N' (replication factor Y) (superfamily II helicase) [K04066; EC 5.6.2.4]
- recJ (GGGNBK_14475): single-stranded-DNA-specific exonuclease [K07462; EC 3.1.-.-]
- dnaI (GGGNBK_15615): primosomal protein DnaI [K11144]
- addA (GGGNBK_06505): ATP-dependent helicase/nuclease subunit A [K16898; EC 5.6.2.4, 3.1.-.-]
- addB (GGGNBK_06500): ATP-dependent helicase/nuclease subunit B [K16899; EC 5.6.2.4, 3.1.-.-]
